Pyrimidine catabolism in Lactobacillus ruminis DSM 20403 NBRC 102161
Subsystem of AGORA2 Lactobacillus ruminis DSM 20403 NBRC 102161, a genome-scale metabolic model of Lactobacillus ruminis DSM 20403 NBRC 102161, version 2.01. It holds 4 reactions and 3 genes.
Reactions are grouped by the subsystem they have in other AGORA2 strains.

- cytosine + H2O + H+ => Ammonium + uracil in the cytoplasm. Cytosine Deaminase (EC 3.5.4.1), encoded by LRU01S_RS01640.
- dCMP + H2O + H+ <=> dUMP + Ammonium in the cytoplasm. DCMP Deaminase (EC 3.5.4.12), encoded by LRU01S_RS05700.
- dUTP + H2O => dUMP + H+ + Diphosphate in the cytoplasm. DUTP Diphosphatase (EC 3.6.1.-, 3.6.1.23, 3.6.1.9), encoded by LRU01S_RS04800.
- 5-Methylcytosine + H2O + H+ => Ammonium + Thymine in the cytoplasm. 5-Methylcytosine aminohydrolase (EC 3.5.4.1), encoded by LRU01S_RS01640.